Aromatic Compounds Degradation, B Ketoadipate pathway in an organism or community that the file does not name
Subsystem of SRR9274659.asm1 (Gibbons-Lab/2021_microbiome_course_data), a genome-scale metabolic model of an organism or community that the file does not name. It holds 5 reactions.
The model file names no subsystems; reactions are grouped by the subsystem or pathway that their identifiers have in BiGG, VMH, KEGG or MetaCyc, so a group may be only a fragment of its pathway.

1. Dehydroshikimate dehydratase, EC 4.2.1.118
   3-Dehydroshikimate => 3,4-Dihydroxybenzoate + H2O  (cytosol)
   Rhea 24848, 24849; KEGG R01627; MetaNetX MNXR97453

2. Protocatechuate 3 4 dioxygenase, EC 1.13.11.3
   3,4-Dihydroxybenzoate + O2 => Cis,cis-Butadiene-1,2,4-tricarboxylate + 2 H+  (cytosol)
   Rhea 10084, 10085; KEGG R01631; MetaNetX MNXR102399

3. 3 carboxy cis cis muconate cycloisomerase, EC 5.5.1.2
   Cis,cis-Butadiene-1,2,4-tricarboxylate + H+ => 4-Carboxymuconolactone  (cytosol)
   Rhea 23656, 23657; KEGG R03307; MetaNetX MNXR101765

4. 3-oxoadipate enol-lactone hydrolase, EC 3.1.1.24
   5-Oxo-4,5-dihydrofuran-2-acetate + H2O => 3-Oxoadipate + H+  (cytosol)
   Rhea 10184, 10185; KEGG R02991; MetaNetX MNXR102247

5. 3-oxoadipate CoA-transferase, EC 2.8.3.6
   3-Oxoadipate + Succinyl-CoA => 3-Oxoadipyl-CoA + Succinate  (cytosol)
   Rhea 12048, 12049; KEGG R02990; MetaNetX MNXR94940